Sphingolipid metabolism in Gardnerella vaginalis
Subsystem of 2702.98 (emmamglass/bacterialvaginosis_interactions), a genome-scale metabolic model of Gardnerella vaginalis. It holds 6 reactions and 4 genes.
The model file names no subsystems; reactions are grouped by the subsystem or pathway that their identifiers have in BiGG, VMH, KEGG or MetaCyc, so a group may be only a fragment of its pathway.
The model names genes by KEGG entries, such as lrs:PX52LOC_03356. These are probably homologs, not this organism's own genes.

1. R06099, EC 3.2.1.23
   LacCer + H2O <=> alpha-D-Galactose + Glucocerebroside  (cytosol)
   Genes: lrs:PX52LOC_03356

2. Sulfatide sulfohydrolase, EC 3.1.6.1, 3.1.6.8
   Sulfatide + H2O <=> Cerebroside + Sulfate + H+  (cytosol)
   Genes: vir:X953_15095

3. Acylneuraminyl hydrolase, EC 3.2.1.18
   5-acetamido-3,5-dideoxy-D-glycero-beta-D-galacto-non-2-ulopyranosonate + Cerebroside <=> GM4 + H2O  (cytosol)
   Genes: bbp:BBPR_1794 or gvh:HMPREF9231_0063

4. Palmitoyl-CoA:L-serine C-palmitoyltransferase (decarboxylating), EC 2.3.1.50
   L-Serine + H+ + Palmitoyl-CoA <=> 3-Dehydrosphinganine + CoA + CO2  (cytosol)

5. Sphinganine:NADP+ 3-oxidoreductase, EC 1.1.1.102
   NADP + Sphinganine <=> NADPH + H+ + 3-Dehydrosphinganine  (cytosol)

6. ATP:sphinganine 1-phosphotransferase, EC 2.7.1.91
   Sphinganine + ATP <=> Sphinganine 1-phosphate + ADP + H+  (cytosol)